Phenylalanine, tyrosine and tryptophan biosynthesis in Lacticaseibacillus manihotivorans DSM 13343 = JCM 12514
Subsystem of Lactobacillus manihotivorans DSM 13343 = JCM 12514 (Tjmoutinho/Lactobacillus), a genome-scale metabolic model of Lacticaseibacillus manihotivorans DSM 13343 = JCM 12514. It holds 10 reactions and 13 genes.
The model file names no subsystems; reactions are grouped by the subsystem or pathway that their identifiers have in BiGG, VMH, KEGG or MetaCyc, so a group may be only a fragment of its pathway.

- ATP + Shikimate <-> ADP + H+ + 3-phosphoshikimate in the cytosol. ATP:shikimate 3-phosphotransferase (EC 2.7.1.71), encoded by 1423769_._3_._peg_._3571.
- DAHP -> Phosphate + 5-Dehydroquinate in the cytosol. 2-Dehydro-3-deoxy-D-arabino-heptonate 7-phosphate phosphate-lyase (cyclyzing) (EC 4.2.3.4), encoded by 1423769_._3_._peg_._893.
- NADP + Shikimate <-> NADPH + H+ + 3-Dehydroshikimate in the cytosol. Shikimate:NADP+ 3-oxidoreductase (EC 1.1.1.25, 1.1.1.282), encoded by 1423769_._3_._peg_._895 or 1423769_._3_._peg_._896.
- 5-O--1-Carboxyvinyl-3-phosphoshikimate -> Phosphate + Chorismate in the cytosol. 5-O-(1-Carboxyvinyl)-3-phosphoshikimate phosphate-lyase (chorismate-forming) (EC 4.2.3.5), encoded by 1423769_._3_._peg_._3564.
- L-Glutamine + Chorismate -> Pyruvate + L-Glutamate + H+ + Anthranilate in the cytosol. Chorismate pyruvate-lyase (amino-accepting) (EC 4.1.3.27), encoded by 1423769_._3_._peg_._455 and 1423769_._3_._peg_._457.
- Anthranilate + PRPP -> PPi + H+ + N-5-phosphoribosyl-anthranilate in the cytosol. N-(5-Phospho-D-ribosyl)anthranilate:pyrophosphate phosphoribosyl-transferase (EC 2.4.2.18), encoded by 1423769_._3_._peg_._2603.
- NH3 + Chorismate -> H2O + Pyruvate + H+ + Anthranilate in the cytosol. chorismate pyruvate-lyase (amino-accepting; anthranilate-forming) (EC 4.1.3.27), encoded by 1423769_._3_._peg_._455 and 1423769_._3_._peg_._457.
- H+ + 1-(2-carboxyphenylamino)-1-deoxyribulose 5-phosphate -> H2O + CO2 + Indoleglycerol phosphate in the cytosol. 1-(2-Carboxyphenylamino)-1-deoxy-D-ribulose-5-phosphate carboxy-lyase(cyclizing) (EC 4.1.1.48), encoded by 1423769_._3_._peg_._2605 or 1423769_._3_._peg_._2606.
- Indoleglycerol phosphate <-> Glyceraldehyde3-phosphate + indol in the cytosol. (1S,2R)-1-C-(indol-3-yl)glycerol 3-phosphate D-glyceraldehyde-3-phosphate-lyase (EC 4.1.2.8, 4.2.1.20), encoded by (1423769_._3_._peg_._2608 or 1423769_._3_._peg_._2609) and 1423769_._3_._peg_._2610.
- L-Serine + indol -> H2O + L-Tryptophan in the cytosol. L-serine hydro-lyase (adding indole; L-tryptophan-forming) (EC 4.2.1.122, 4.2.1.20), encoded by (1423769_._3_._peg_._2608 or 1423769_._3_._peg_._2609) and 1423769_._3_._peg_._2610.

Genes: 1423769_._3_._peg_._2608, 1423769_._3_._peg_._2609, 1423769_._3_._peg_._2610, 1423769_._3_._peg_._3571, 1423769_._3_._peg_._893, 1423769_._3_._peg_._455, 1423769_._3_._peg_._457, 1423769_._3_._peg_._895, 1423769_._3_._peg_._896, 1423769_._3_._peg_._3564, 1423769_._3_._peg_._2603, 1423769_._3_._peg_._2605, 1423769_._3_._peg_._2606